445970.5 (emmamglass/ProbioticsAndWomensHealth): genome-scale metabolic model of Alistipes putredinis DSM 17216
File 445970.5.sbml in the GitHub repository emmamglass/ProbioticsAndWomensHealth.

The model has 808 reactions, 889 metabolites and 530 genes. Metabolites by compartment: cytosol 838, extracellular 51.
The model file names no subsystems; reactions are grouped by the subsystem or pathway that their identifiers have in BiGG, VMH, KEGG or MetaCyc, so a group may be only a fragment of its pathway.

Subsystems (reactions, genes):
- Reactions with no subsystem: 82, 78
- Purine metabolism: 60, 50
- Pyrimidine metabolism: 55, 44
- Exchange and demand reactions: 52, 0
- Transport: 45, 0
- Fatty acid biosynthesis: 31, 12
- Glycolysis / Gluconeogenesis: 21, 29
- Glycine, serine and threonine metabolism: 19, 21
- Cysteine and methionine metabolism: 17, 22
- Phenylalanine, tyrosine and tryptophan biosynthesis: 14, 15
- Folate biosynthesis: 14, 13
- Arginine and proline metabolism: 14, 11
- Alanine, aspartate and glutamate metabolism: 13, 18
- Porphyrin and chlorophyll metabolism: 13, 18
- Lipopolysaccharide biosynthesis: 13, 13
- One carbon pool by folate: 12, 10
- Valine, leucine and isoleucine degradation: 12, 8
- Ubiquinone and other terpenoid-quinone biosynthesis: 12, 13
- Lysine biosynthesis: 11, 14
- Terpenoid backbone biosynthesis: 11, 9
- Nicotinate and nicotinamide metabolism: 11, 12
- Pentose phosphate pathway: 10, 13
- Glyoxylate and dicarboxylate metabolism: 9, 15
- Glycerophospholipid metabolism: 9, 6
- Pantothenate and CoA biosynthesis: 9, 6
- Drug metabolism - other enzymes: 9, 10
- Riboflavin metabolism: 9, 9
- Galactose metabolism: 8, 10
- Thiamine metabolism: 7, 12
- Pyruvate metabolism: 7, 8
- Fructose and mannose metabolism: 7, 10
- Amino sugar and nucleotide sugar metabolism: 6, 6
- Lysine degradation: 6, 7
- Phenylalanine metabolism: 6, 8
- Tryptophan metabolism: 6, 5
- Methane metabolism: 6, 8
- Glutathione metabolism: 6, 6
- Histidine metabolism: 6, 5
- Peptidoglycan biosynthesis: 6, 10
- Butanoate metabolism: 6, 6
- Starch and sucrose metabolism: 6, 6
- Selenocompound metabolism: 5, 16
- Vitamin B6 metabolism: 5, 5
- Citrate cycle (TCA cycle): 5, 10
- Fatty Acid Degradation: 5, 5
- Streptomycin biosynthesis: 5, 7
- Tyrosine metabolism: 5, 4
- D-Glutamine and D-glutamate metabolism: 4, 4
- Propanoate metabolism: 4, 5
- Nitrogen metabolism: 4, 7
- Taurine and hypotaurine metabolism: 4, 3
- Primary bile acid biosynthesis: 4, 1
- Biotin metabolism: 3, 2
- Aminobenzoate degradation: 3, 5
- beta-Alanine metabolism: 3, 4
- fatty acid beta-oxidation II (peroxisome): 3, 4
- Monoterpenoid biosynthesis: 3, 1
- Phenylpropanoid biosynthesis: 3, 2
- Chloroalkane and chloroalkene degradation: 3, 4
- Drug metabolism - cytochrome P450: 3, 1
- Nitrotoluene degradation: 3, 1
- gibberellin biosynthesis II (early C-3 hydroxylation): 3, 0
- Glycerolipid metabolism: 2, 5
- Butirosin and neomycin biosynthesis: 2, 4
- D-Alanine metabolism: 2, 2
- Toluene degradation: 2, 1
- Carbon fixation in photosynthetic organisms: 2, 2
- Steroid hormone biosynthesis: 2, 1
- Sulfur metabolism: 2, 2
- Arachidonic acid metabolism: 2, 1
- Benzoate degradation: 2, 2
- Naphthalene degradation: 2, 1
- superpathway of seleno-compound metabolism: 1, 1
- Styrene degradation: 1, 2
- Limonene and pinene degradation: 1, 1
- cyanate degradation: 1, 1
- Penicillin and cephalosporin biosynthesis: 1, 1
- Lipoic acid metabolism: 1, 2
- enterobacterial common antigen biosynthesis: 1, 2
- lactose degradation II: 1, 3
- Sphingolipid metabolism: 1, 3
- Biosynthesis of unsaturated fatty acids: 1, 4
- molybdenum cofactor biosynthesis: 1, 2
- S-methyl-5'-thioadenosine degradation III: 1, 2
- Ascorbate and aldarate metabolism: 1, 1
- Kdo transfer to lipid IVA III (Chlamydia): 1, 1
- N-Glycan biosynthesis: 1, 1
- Cyanoamino acid metabolism: 1, 1
- Metabolism of xenobiotics by cytochrome P450: 1, 1
- Retinol metabolism: 1, 1
- Biosynthesis of ansamycins: 1, 1
- pyruvate fermentation to acetate and lactate I: 1, 1
- superpathway of cytosolic glycolysis (plants), pyruvate dehydrogenase and TCA cycle: 1, 1
- Phosphonate and phosphinate metabolism: 1, 1
- superpathway of (Kdo)2-lipid A biosynthesis: 1, 1
- iron reduction and absorption: 1, 0
- L-lysine biosynthesis I: 1, 0
- Valine, leucine and isoleucine biosynthesis: 1, 0
- nitrogen fixation II (flavodoxin): 1, 0
- L-methionine biosynthesis IV (archaea): 1, 0
- gibberellin biosynthesis IV (Gibberella fujikuroi): 1, 0
- nitrite-dependent anaerobic methane oxidation: 1, 0
- 1,3-propanediol biosynthesis (engineered): 1, 0
- assimilatory sulfate reduction II: 1, 0

Biomass reaction Biomass Reaction: 0.4 Protein biosynthesis + 0.15 RNA transcription + 0.05 DNA replication + 0.05 Lipid + 0.2 Cofactor Pool + 20 H2O + 20 ATP => Biomass + 20 ADP + 20 Phosphate